# 2-Oxocarboxylic acid metabolism - Arthrobacter jiangjiafuii
KEGG pathway ajg01210
Organism: Arthrobacter jiangjiafuii (Prokaryotes > Bacteria > Actinomycetota > Arthrobacter)
Projected from a reference pathway through KEGG orthologs, so not all of it need apply to this organism.
Class: Pathway map

Valine/isoleucine biosynthesis, pyruvate => valine / 2-oxobutanoate => isoleucine (module M00019, complete in this genome)
(1) Pyruvate => (S)-2-Acetolactate. (S)-2-Acetolactate + CO2 <=> 2 Pyruvate (R00226, EC 2.2.1.6). Catalysed by acetolactate synthase I/II/III large subunit: KKR91_03030, KKR91_11600, KKR91_14270; acetolactate synthase I/III small subunit: ilvN (KKR91_11595).
(2) (S)-2-Acetolactate <=> 3-Hydroxy-3-methyl-2-oxobutanoic acid (R05071, EC 1.1.1.86). Catalysed by ketol-acid reductoisomerase: ilvC (KKR91_11590).
(3) 3-Hydroxy-3-methyl-2-oxobutanoic acid => (R)-2,3-Dihydroxy-3-methylbutanoate. (R)-2,3-Dihydroxy-3-methylbutanoate + NADP+ <=> 3-Hydroxy-3-methyl-2-oxobutanoic acid + NADPH + H+ (R04440, EC 1.1.1.86). Catalysed by ketol-acid reductoisomerase: ilvC.
* Alternative to steps 2-3: (S)-2-Acetolactate => (R)-2,3-Dihydroxy-3-methylbutanoate. (R)-2,3-Dihydroxy-3-methylbutanoate + NADP+ <=> (S)-2-Acetolactate + NADPH + H+ (R04439, EC 1.1.1.86). Catalysed by ketol-acid reductoisomerase: ilvC.
(4) (R)-2,3-Dihydroxy-3-methylbutanoate => 3-Methyl-2-oxobutanoic acid. (R)-2,3-Dihydroxy-3-methylbutanoate <=> 3-Methyl-2-oxobutanoic acid + H2O (R04441, EC 4.2.1.9). Catalysed by dihydroxy-acid dehydratase: ilvD (KKR91_11605).
(5) 3-Methyl-2-oxobutanoic acid <=> L-Valine. L-Valine + 2-Oxoglutarate <=> 3-Methyl-2-oxobutanoic acid + L-Glutamate (R01214, EC 2.6.1.42). Catalysed by branched-chain amino acid aminotransferase: KKR91_11540.
(6) New starting compound: 2-Oxobutanoate => (S)-2-Aceto-2-hydroxybutanoate. Pyruvate + 2-Oxobutanoate <=> (S)-2-Aceto-2-hydroxybutanoate + CO2 (R08648, EC 2.2.1.6). Catalysed by acetolactate synthase I/II/III large subunit: KKR91_03030, KKR91_11600, KKR91_14270; acetolactate synthase I/III small subunit: ilvN.
(7) (S)-2-Aceto-2-hydroxybutanoate <=> (R)-3-Hydroxy-3-methyl-2-oxopentanoate (R05069, EC 1.1.1.86). Catalysed by ketol-acid reductoisomerase: ilvC.
(8) (R)-3-Hydroxy-3-methyl-2-oxopentanoate => (R)-2,3-Dihydroxy-3-methylpentanoate. (R)-2,3-Dihydroxy-3-methylpentanoate + NADP+ <=> (R)-3-Hydroxy-3-methyl-2-oxopentanoate + NADPH + H+ (R05068, EC 1.1.1.86). Catalysed by ketol-acid reductoisomerase: ilvC.
(9) (R)-2,3-Dihydroxy-3-methylpentanoate => (S)-3-Methyl-2-oxopentanoic acid. (R)-2,3-Dihydroxy-3-methylpentanoate <=> (S)-3-Methyl-2-oxopentanoic acid + H2O (R05070, EC 4.2.1.9). Catalysed by dihydroxy-acid dehydratase: ilvD.
(10) (S)-3-Methyl-2-oxopentanoic acid <=> L-Isoleucine. L-Isoleucine + 2-Oxoglutarate <=> (S)-3-Methyl-2-oxopentanoic acid + L-Glutamate (R02199, EC 2.6.1.42). Catalysed by branched-chain amino acid aminotransferase: KKR91_11540.

Citrate cycle, first carbon oxidation, oxaloacetate => 2-oxoglutarate (module M00010, complete in this genome)
(1) Oxaloacetate + Acetyl-CoA => Citrate. Citrate + CoA <=> Acetyl-CoA + H2O + Oxaloacetate (R00351, EC 2.3.3.1, 2.3.3.5). Catalysed by citrate synthase: KKR91_12920; 2-methylcitrate synthase: KKR91_06225.
(2) Citrate => Isocitrate. Citrate <=> cis-Aconitate + H2O (R01325, EC 4.2.1.3). Catalysed by aconitate hydratase A / 2-methylisocitrate dehydratase: KKR91_06930. Then: Isocitrate <=> cis-Aconitate + H2O (R01900, EC 4.2.1.3). Catalysed by aconitate hydratase A / 2-methylisocitrate dehydratase: KKR91_06930. Alternatively: Citrate <=> Isocitrate (R01324, EC 4.2.1.3). Catalysed by aconitate hydratase A / 2-methylisocitrate dehydratase: KKR91_06930.
(3) Isocitrate => 2-Oxoglutarate. Isocitrate + NADP+ <=> Oxalosuccinate + NADPH + H+ (R01899, EC 1.1.1.42). Catalysed by isocitrate dehydrogenase: KKR91_04355. Then: Oxalosuccinate <=> 2-Oxoglutarate + CO2 (R00268, EC 1.1.1.42). Catalysed by isocitrate dehydrogenase: KKR91_04355. Alternatively: Isocitrate + NADP+ <=> 2-Oxoglutarate + CO2 + NADPH + H+ (R00267, EC 1.1.1.42). Catalysed by isocitrate dehydrogenase: KKR91_04355.

Ornithine biosynthesis, glutamate => ornithine (module M00028, complete in this genome)
(1) L-Glutamate => N-Acetyl-L-glutamate. Acetyl-CoA + L-Glutamate <=> CoA + N-Acetyl-L-glutamate (R00259, EC 2.3.1.1). Catalysed by amino-acid N-acetyltransferase: KKR91_00505; glutamate N-acetyltransferase / amino-acid N-acetyltransferase: argJ (KKR91_06075).
(2) N-Acetyl-L-glutamate => N-Acetyl-L-glutamate 5-phosphate. ATP + N-Acetyl-L-glutamate <=> ADP + N-Acetyl-L-glutamate 5-phosphate (R02649, EC 2.7.2.8). Catalysed by acetylglutamate kinase: argB (KKR91_06080).
(3) N-Acetyl-L-glutamate 5-phosphate => N-Acetyl-L-glutamate 5-semialdehyde. N-Acetyl-L-glutamate 5-semialdehyde + Orthophosphate + NADP+ <=> N-Acetyl-L-glutamate 5-phosphate + NADPH + H+ (R03443, EC 1.2.1.38). Catalysed by N-acetyl-gamma-glutamyl-phosphate reductase: argC (KKR91_06070).
(4) N-Acetyl-L-glutamate 5-semialdehyde => N-Acetylornithine. N-Acetylornithine + 2-Oxoglutarate <=> N-Acetyl-L-glutamate 5-semialdehyde + L-Glutamate (R02283, EC 2.6.1.11). Catalysed by acetylornithine/N-succinyldiaminopimelate aminotransferase: KKR91_06085.
(5) N-Acetylornithine => L-Ornithine. N-Acetylornithine + L-Glutamate <=> L-Ornithine + N-Acetyl-L-glutamate (R02282, EC 2.3.1.35). Catalysed by glutamate N-acetyltransferase / amino-acid N-acetyltransferase: argJ.

Leucine biosynthesis, 2-oxoisovalerate => 2-oxoisocaproate (module M00432, complete in this genome)
(1) 3-Methyl-2-oxobutanoic acid + Acetyl-CoA => alpha-Isopropylmalate. alpha-Isopropylmalate + CoA <=> Acetyl-CoA + 3-Methyl-2-oxobutanoic acid + H2O (R01213, EC 2.3.3.13). Catalysed by 2-isopropylmalate synthase: leuA (KKR91_09905).
(2) alpha-Isopropylmalate => (2R,3S)-3-Isopropylmalate. alpha-Isopropylmalate <=> 2-Isopropylmaleate + H2O (R03968, EC 4.2.1.33). Catalysed by 3-isopropylmalate/(R)-2-methylmalate dehydratase large subunit: leuC (KKR91_11465); 3-isopropylmalate/(R)-2-methylmalate dehydratase small subunit: leuD (KKR91_11460). Then: (2R,3S)-3-Isopropylmalate <=> 2-Isopropylmaleate + H2O (R04001, EC 4.2.1.33). Catalysed by 3-isopropylmalate/(R)-2-methylmalate dehydratase large subunit: leuC; 3-isopropylmalate/(R)-2-methylmalate dehydratase small subunit: leuD.
(3) (2R,3S)-3-Isopropylmalate => 4-Methyl-2-oxopentanoate. (2R,3S)-3-Isopropylmalate + NAD+ <=> (2S)-2-Isopropyl-3-oxosuccinate + NADH + H+ (R04426, EC 1.1.1.85). Catalysed by 3-isopropylmalate dehydrogenase: KKR91_11545. Then: 4-Methyl-2-oxopentanoate + CO2 <=> (2S)-2-Isopropyl-3-oxosuccinate (R01652). Non-enzymatic.

Isoleucine biosynthesis, pyruvate => 2-oxobutanoate (module M00535, partly present)
(1) Pyruvate => (R)-2-Methylmalate. Reaction R07399. No gene is listed for this step.
(2) (R)-2-Methylmalate => 2-Methylmaleate. (R)-2-Methylmalate <=> 2-Methylmaleate + H2O (R03896, EC 4.2.1.35). Catalysed by 3-isopropylmalate/(R)-2-methylmalate dehydratase large subunit: leuC; 3-isopropylmalate/(R)-2-methylmalate dehydratase small subunit: leuD.
(3) 2-Methylmaleate => D-erythro-3-Methylmalate. 2-Methylmaleate + H2O <=> D-erythro-3-Methylmalate (R03898, EC 4.2.1.35). Catalysed by 3-isopropylmalate/(R)-2-methylmalate dehydratase large subunit: leuC; 3-isopropylmalate/(R)-2-methylmalate dehydratase small subunit: leuD.
(4) D-erythro-3-Methylmalate => 2-Oxobutanoate. 2-Oxobutanoate + CO2 + NADH + H+ <=> D-erythro-3-Methylmalate + NAD+ (R00994, EC 1.1.1.85). Catalysed by 3-isopropylmalate dehydrogenase: KKR91_11545.

Further reactions
* L-Aspartate => 4-Phospho-L-aspartate. ATP + L-Aspartate <=> ADP + 4-Phospho-L-aspartate (R00480, EC 2.7.2.4). Catalysed by aspartate kinase: KKR91_01010.
* 4-Phospho-L-aspartate => L-Aspartate 4-semialdehyde. L-Aspartate 4-semialdehyde + Orthophosphate + NADP+ <=> 4-Phospho-L-aspartate + NADPH + H+ (R02291, EC 1.2.1.11). Catalysed by aspartate-semialdehyde dehydrogenase: asd (KKR91_13715).
* 2-Oxoglutarate <=> L-Glutamate. L-Alanine + 2-Oxoglutarate <=> Pyruvate + L-Glutamate (R00258, EC 2.6.1.2). Catalysed by alanine-synthesizing transaminase: KKR91_13060.
* Links 2-Oxoglutarate + L-Phenylalanine and L-Glutamate + Phenylpyruvate. L-Phenylalanine + 2-Oxoglutarate <=> Phenylpyruvate + L-Glutamate (R00694, EC 2.6.1.1). Catalysed by aspartate aminotransferase: KKR91_13615.
* Links 2-Oxoglutarate + L-Tyrosine and L-Glutamate + 3-(4-Hydroxyphenyl)pyruvate. L-Tyrosine + 2-Oxoglutarate <=> 3-(4-Hydroxyphenyl)pyruvate + L-Glutamate (R00734, EC 2.6.1.1). Catalysed by aspartate aminotransferase: KKR91_13615.
* 2-Oxoglutarate => Succinyl-CoA. 2-Oxoglutarate + CoA + NAD+ <=> Succinyl-CoA + CO2 + NADH + H+ (R08549, EC 1.2.1.105). Catalysed by dihydrolipoyl dehydrogenase: lpdA (KKR91_06750), lpdA (KKR91_09670); multifunctional 2-oxoglutarate metabolism enzyme: KKR91_12155.
* 2-Oxoadipate => Glutaryl-CoA. 2-Oxoadipate + CoA + NAD+ <=> Glutaryl-CoA + CO2 + NADH + H+ (R01933, EC 1.2.1.-). Catalysed by dihydrolipoyl dehydrogenase: lpdA.
* 2-Oxoadipate <=> L-2-Aminoadipate. L-2-Aminoadipate + 2-Oxoglutarate <=> 2-Oxoadipate + L-Glutamate (R01939, EC 2.6.1.39). Catalysed by 2-aminoadipate transaminase: KKR91_16310.
* Pyruvate => Acetyl-CoA. Pyruvate + CoA + NAD+ <=> Acetyl-CoA + CO2 + NADH + H+ (R00209, EC 1.2.1.104). Catalysed by pyruvate dehydrogenase E1 component: aceE (KKR91_11065); dihydrolipoyl dehydrogenase: lpdA; pyruvate dehydrogenase E2 component (dihydrolipoyllysine-residue acetyltransferase): sucB (KKR91_06745).
* 3-Methyl-2-oxobutanoic acid => 2-Methylpropanoyl-CoA. 3-Methyl-2-oxobutanoic acid + CoA + NAD+ <=> 2-Methylpropanoyl-CoA + CO2 + NADH + H+ (R01210, EC 1.2.1.25). Catalysed by 2-oxoisovalerate dehydrogenase E1 component subunit alpha: pdhA (KKR91_05555), pdhA (KKR91_14410), pdhA (KKR91_16330); 2-oxoisovalerate dehydrogenase E1 component subunit beta: KKR91_05560, KKR91_14405, KKR91_16325; dihydrolipoyl dehydrogenase: lpdA; 2-oxoisovalerate dehydrogenase E2 component (dihydrolipoyl transacylase): KKR91_05565, KKR91_14400, KKR91_16320.
* 2-Oxobutanoate <=> (S)-2-Aminobutanoate. (S)-2-Aminobutanoate + 2-Oxoglutarate <=> 2-Oxobutanoate + L-Glutamate (R10991, EC 2.6.1.42). Catalysed by branched-chain amino acid aminotransferase: KKR91_11540.
* (S)-3-Methyl-2-oxopentanoic acid => (S)-2-Methylbutanoyl-CoA. (S)-3-Methyl-2-oxopentanoic acid + CoA + NAD+ <=> (S)-2-Methylbutanoyl-CoA + CO2 + NADH + H+ (R03171, EC 1.2.1.25). Catalysed by 2-oxoisovalerate dehydrogenase E1 component subunit alpha: pdhA; 2-oxoisovalerate dehydrogenase E1 component subunit beta: KKR91_05560, KKR91_14405, KKR91_16325; dihydrolipoyl dehydrogenase: lpdA; 2-oxoisovalerate dehydrogenase E2 component (dihydrolipoyl transacylase): KKR91_05565, KKR91_14400, KKR91_16320.
* Oxaloacetate <=> L-Aspartate. L-Aspartate + 2-Oxoglutarate <=> Oxaloacetate + L-Glutamate (R00355, EC 2.6.1.1). Catalysed by aspartate aminotransferase: KKR91_13615.
* alpha-Isopropylmalate => (2R,3S)-3-Isopropylmalate. (2R,3S)-3-Isopropylmalate <=> alpha-Isopropylmalate (R10170, EC 4.2.1.33). Catalysed by 3-isopropylmalate/(R)-2-methylmalate dehydratase large subunit: leuC; 3-isopropylmalate/(R)-2-methylmalate dehydratase small subunit: leuD.
* (2R,3S)-3-Isopropylmalate => 4-Methyl-2-oxopentanoate. (2R,3S)-3-Isopropylmalate + NAD+ <=> 4-Methyl-2-oxopentanoate + CO2 + NADH + H+ (R10052, EC 1.1.1.85). Catalysed by 3-isopropylmalate dehydrogenase: KKR91_11545.
* 4-Methyl-2-oxopentanoate <=> L-Leucine. L-Leucine + 2-Oxoglutarate <=> 4-Methyl-2-oxopentanoate + L-Glutamate (R01090, EC 2.6.1.42). Catalysed by branched-chain amino acid aminotransferase: KKR91_11540.
* 4-Methyl-2-oxopentanoate => 3-Methylbutanoyl-CoA. 4-Methyl-2-oxopentanoate + CoA + NAD+ <=> 3-Methylbutanoyl-CoA + CO2 + NADH + H+ (R01651, EC 1.2.1.25). Catalysed by 2-oxoisovalerate dehydrogenase E1 component subunit alpha: pdhA; 2-oxoisovalerate dehydrogenase E1 component subunit beta: KKR91_05560, KKR91_14405, KKR91_16325; dihydrolipoyl dehydrogenase: lpdA; 2-oxoisovalerate dehydrogenase E2 component (dihydrolipoyl transacylase): KKR91_05565, KKR91_14400, KKR91_16320.
* L-Alanine <=> Pyruvate. L-Alanine + Glyoxylate <=> Pyruvate + Glycine (R00369, EC 2.6.1.-). Catalysed by 2-aminoadipate transaminase: KKR91_16310.
* 2-(2'-Methylthio)ethylmalic acid <=> 3-(2'-Methylthio)ethylmalic acid (R08620, EC 4.2.1.170). Catalysed by 3-isopropylmalate/(R)-2-methylmalate dehydratase large subunit: leuC.
* Links 2-Oxo-5-methylthiopentanoic acid and Homomethionine. 2-Oxo-5-methylthiopentanoic acid + L-Amino acid <=> Homomethionine + 2-Oxo acid (R08622, EC 2.6.1.-). Catalysed by branched-chain amino acid aminotransferase: KKR91_11540.
* 2-(3'-Methylthio)propylmalic acid <=> 3-(3'-Methylthio)propylmalic acid (R08624, EC 4.2.1.170). Catalysed by 3-isopropylmalate/(R)-2-methylmalate dehydratase large subunit: leuC.
* Links 2-Oxo-6-methylthiohexanoic acid and Dihomomethionine. 2-Oxo-6-methylthiohexanoic acid + L-Amino acid <=> Dihomomethionine + 2-Oxo acid (R08626, EC 2.6.1.-). Catalysed by branched-chain amino acid aminotransferase: KKR91_11540.
* 2-(4'-Methylthio)butylmalic acid <=> 3-(4'-Methylthio)butylmalic acid (R08628, EC 4.2.1.170). Catalysed by 3-isopropylmalate/(R)-2-methylmalate dehydratase large subunit: leuC.
* 2-(5'-Methylthio)pentylmalic acid <=> 3-(5'-Methylthio)pentylmalic acid (R08634, EC 4.2.1.170). Catalysed by 3-isopropylmalate/(R)-2-methylmalate dehydratase large subunit: leuC.
* 2-(6'-Methylthio)hexylmalic acid <=> 3-(6'-Methylthio)hexylmalic acid (R08641, EC 4.2.1.170). Catalysed by 3-isopropylmalate/(R)-2-methylmalate dehydratase large subunit: leuC.
* 2-(7'-Methylthio)heptylmalic acid <=> 3-(7'-Methylthio)heptylmalic acid (R08645, EC 4.2.1.170). Catalysed by 3-isopropylmalate/(R)-2-methylmalate dehydratase large subunit: leuC.

Modules complete in this genome
* Valine/isoleucine biosynthesis, pyruvate => valine / 2-oxobutanoate => isoleucine (M00019)
* Ornithine biosynthesis, glutamate => ornithine (M00028)
* Citrate cycle, first carbon oxidation, oxaloacetate => 2-oxoglutarate (M00010)
* Citrate cycle, second carbon oxidation, 2-oxoglutarate => oxaloacetate (M00011)
* Leucine biosynthesis, 2-oxoisovalerate => 2-oxoisocaproate (M00432)
* Pyruvate oxidation, pyruvate => acetyl-CoA (M00307)
